DP (cumbof/muODE): ammonia assimilation cycle III
Organism: an organism or community that the file does not name
8 reactions and 7 genes.

- H2O + L-Asparagine → NH3 + L-Aspartate in the cytosol. L-Asparagine amidohydrolase (EC 3.5.1.38, 3.5.1.2), encoded by DS996359_1_209.
- L-Aspartate → NH3 + Fumarate in the cytosol. L-Aspartate ammonia-lyase (EC 4.3.1.1), encoded by DS996359_1_209 or DS996355_1_428.
- H2O + D-Glutamine → NH3 + D-Glutamate in the cytosol. D-Glutamine amidohydrolase (EC 3.5.1.38, 3.5.1.2), encoded by DS996359_1_209.
- NH3 + ATP + Undecaprenyl-diphospho-N-acetylmuramoyl-(N-acetylglucosamine)-L-alanyl-D-glutamyl-L-lysyl-D-alanyl-D-alanine → Phosphate + H+ + ADP + Undecaprenyl-diphospho-N-acetylmuramoyl-(N-acetylglucosamine)-L-alanyl-D-glutaminyl-L-lysyl-D-alanyl-D-alanine in the cytosol. glutamine synthetase, putative (EC 6.3.1.2), encoded by DS996354_1_230 or DS996354_1_87.
- NH3 + ATP + Undecaprenyl-diphospho-N-acetylmuramoyl--N-acetylglucosamine-L-ala-D-glu-meso-2-6-diaminopimeloyl-D-ala-D-ala → Phosphate + H+ + ADP + Undecaprenyl-diphospho-N-acetylmuramoyl-(N-acetylglucosamine)-L-alanyl-D-glutaminyl-meso-2,6-diaminopimeloyl-D-alanyl-D-alanine in the cytosol. glutamine synthetase, putative (EC 6.3.1.2), encoded by DS996354_1_230 or DS996354_1_87.
- H2O + NADP + L-Glutamate ⇌ H+ + NH3 + NADPH + 2-Oxoglutarate in the cytosol. L-Glutamate:NADP+ oxidoreductase (deaminating) (EC 1.4.1.3, 1.4.1.4), encoded by (DS996354_1_86 and DS996359_1_559) or DS996355_1_194.
- NH3 + ATP + L-Glutamate → Phosphate + H+ + ADP + L-Glutamine in the cytosol. L-Glutamate:ammonia ligase (ADP-forming) (EC 6.3.1.2), encoded by DS996354_1_230 or DS996354_1_87.
- H2O + L-Glutamine → NH3 + L-Glutamate in the cytosol. L-Glutamine amidohydrolase (EC 3.5.1.38, 3.5.1.2), encoded by DS996359_1_209.